LF82 (PaulineGHG/aucomana): glucose degradation (oxidative)
Organism: an organism or community that the file does not name
3 reactions and 3 genes.

- 2-dehydro-6-phospho-D-gluconate + NAD(P)H + H+ → D-gluconate 6-phosphate + NAD(P)+ in the cytosol. 6-Phospho-2-dehydro-D-gluconate:NAD+ 2-oxidoreductase, encoded by LF82_0905.
- D-glucono-1,5-lactone + H2O → H+ + D-gluconate in the cytosol. D-Glucono-1,5-lactone lactonohydrolase, no gene assigned.
- a ubiquinone [cytosol] + D-glucopyranose [extracellular] → an ubiquinol [cytosol] + D-glucono-1,5-lactone [extracellular]. Quinoprotein glucose dehydrogenase, encoded by (LF82_3531) or (LF82_0815).